One subsystem of 1120926.3 (emmamglass/ProbioticsAndWomensHealth), a genome-scale metabolic model of Acinetobacter gerneri DSM 14967 = CIP 107464 = MTCC 9824: 8 reactions and 14 genes.
The model file names no subsystems; reactions are grouped by the subsystem or pathway that their identifiers have in BiGG, VMH, KEGG or MetaCyc, so a group may be only a fragment of its pathway.
The model names genes by KEGG entries, such as dsf:UWK_01734. These are probably homologs, not this organism's own genes.

- UDP-N-acetylmuramoyl-L-alanyl-D-glutamyl-L-lysine + ATP + Ala-Ala ⇌ UDP-N-acetylmuramoyl-L-alanyl-D-glutamyl-L-lysyl-D-alanyl-D-alanine + ADP + Phosphate + H+ in the cytosol. Udp-N-Acetylmuramoyl-L-Alanyl-D-Glutamyl-L-Lysine:Alanyl-D-Alanine Ligase (Adp-Forming) (EC 6.3.2.10), encoded by dsf:UWK_01734 or hmo:HM1_1592 or net:Neut_0908 or halk:CUU95_12670 or ads:FPL17_15845.
- Bactoprenyl diphosphate + H2O → Undecaprenylphosphate + Phosphate + 2 H+ in the cytosol. Undecaprenyl-diphosphate phosphohydrolase (EC 3.6.1.27), encoded by agu:AS4_35590 or aber:BSR55_04915 or psed:DM292_00360 or arj:DOM24_05940 or ahl:AHTJS_02780 or ano:RR32_13715.
- UDPMurAc(oyl-L-Ala-D-gamma-Glu-L-Lys-D-Ala-D-Ala) + Undecaprenylphosphate ⇌ MurAc(oyl-L-Ala-D-gamma-Glu-L-Lys-D-Ala-D-Ala)-diphospho- undecaprenol + UMP in the cytosol. Udpmurac(Oyl-L-Ala-D-Gamma-Glu-L-Lys-D-Ala-D-Ala):Undecaprenyl-Phosphate Phospho-N-Acetylmuramoyl-Pentapeptide-Transferase (EC 2.7.8.13), encoded by aug:URS_1347.
- Undecaprenylphosphate + UDP-N-acetylmuramoyl-L-alanyl-D-glutamyl-6-carboxy-L-lysyl-D-alanyl- D-alanine ⇌ UMP + Undecaprenyl-diphospho-N-acetylmuramoyl-L-alanyl-D-glutamyl-meso-2-6-diaminopimeloyl-D-alanyl-D-alanine in the cytosol. Udp-N-Acetylmuramoyl-L-Alanyl-Gamma-D-Glutamyl-Meso-2,6-Diaminopimeloyl-D-Alanyl-D-Alanine:Undecaprenyl-Phosphate Phospho-N-Acetylmuramoyl-Pentapeptide-Transferase (EC 2.7.8.13), encoded by aug:URS_1347.
- Undecaprenyl-diphospho-N-acetylmuramoyl-L-alanyl-D-glutamyl-meso-2-6-diaminopimeloyl-D-alanyl-D-alanine + UDP-N-acetylglucosamine ⇌ Undecaprenyl-diphospho-N-acetylmuramoyl--N-acetylglucosamine-L-ala-D-glu-meso-2-6-diaminopimeloyl-D-ala-D-ala + UDP in the cytosol. Udp-N-Acetyl-D-Glucosamine:Undecaprenyl-Diphospho-N-Acetylmuramoyl-L-Alanyl-Gamma-D-Glutamyl-Meso-2,6-Diaminopimeloyl-D-Alanyl-D-Alanine 4-Beta-N-Acetylglucosaminlytransferase (EC 2.4.1.227), encoded by aber:BSR55_20370 or lxy:O159_16300.
- MurAc(oyl-L-Ala-D-gamma-Glu-L-Lys-D-Ala-D-Ala)-diphospho- undecaprenol + UDP-N-acetylglucosamine ⇌ Undecaprenyl-diphospho-N-acetylmuramoyl-(N-acetylglucosamine)-L-alanyl-gamma-D-glutamyl-L-lysyl-D-alanyl-D-alanine + UDP in the cytosol. Udp-N-Acetyl-D-Glucosamine:N-Acetyl-Alpha-D-Muramyl(Oyl-L-Ala-Gamma-D-Glu-L-Lys-D-Ala-D-Ala)-Diphosphoundecaprenol 4-Beta-N-Acetylglucosaminlytransferase (EC 2.4.1.227), encoded by aber:BSR55_20370 or lxy:O159_16300.
- ATP + L-Lysine + UDP-N-acetylmuramoyl-L-alanyl-D-glutamate → UDP-N-acetylmuramoyl-L-alanyl-gamma-D-glutamyl-L-lysine + ADP + Phosphate + H+ in the cytosol. UDP-N-acetylmuramoyl-L-alanyl-D-glutamate:L-lysine ligase (EC 6.3.2.7), no gene assigned.
- ATP + Ala-Ala + UDP-N-acetylmuramoyl-L-alanyl-gamma-D-glutamyl-L-lysine → UDPMurAc(oyl-L-Ala-D-gamma-Glu-L-Lys-D-Ala-D-Ala) + ADP + Phosphate + H+ in the cytosol. UDP-N-acetylmuramoyl-L-alanyl-D-glutamyl-L-lysine:alanyl-D-alanine (EC 6.3.2.10), no gene assigned.

Subsystem: Peptidoglycan biosynthesis